Selenocompound metabolism in an organism or community that the file does not name
Subsystem of KEGGMatrix (TheMEMOLab/SalmonMicrobialGenomeAtlas_SMGA), a genome-scale metabolic model of an organism or community that the file does not name. It holds 24 reactions.
The model file names no subsystems; reactions are grouped by the subsystem or pathway that their identifiers have in BiGG, VMH, KEGG or MetaCyc, so a group may be only a fragment of its pathway.

1. S-Adenosyl-L-methionine:thiol S-methyltransferase
   amet + Selenocysteine <=> S-Adenosyl-L-homocysteine + Selenohomocysteine  (cytosol)

2. S-Adenosyl-L-methionine:L-methionine S-methyltransferase
   amet + Selenomethionine <=> S-Adenosyl-L-homocysteine + Se-Methylselenomethionine  (cytosol)

3. 5-methyltetrahydropteroyltri-L-glutamate:L-selenohomocysteine Se-methyltransferase
   amet + Selenohomocysteine <=> S-Adenosyl-L-homocysteine + Selenomethionine  (cytosol)

4. S-adenosyl-L-methionine:methaneselenol Se-methyltransferase
   amet + Methaneselenol <=> S-Adenosyl-L-homocysteine + Dimethyl selenide  (cytosol)

5. S-adenosyl-L-methionine:dimethyl-selenide Se-methyltransferase
   amet + Dimethyl selenide <=> S-Adenosyl-L-homocysteine + Trimethylselenonium  (cytosol)

6. S-adenosyl-L-methionine:hydrogen-selenide Se-methyltransferase
   amet + seln <=> S-Adenosyl-L-homocysteine + Methaneselenol  (cytosol)

7. Selenomethionine methanethiol-lyase (deaminating)
   H2O + Selenomethionine <=> NH3 + 2-Oxobutanoate + Methaneselenol  (cytosol)

8. Se-methyl-L-selenocysteine methaneselenol-lyase (deaminating; pyruvate-forming)
   H2O + Selenohomocysteine <=> NH3 + pyr + Methaneselenol  (cytosol)

9. methaneselenol:NADP+ oxidoreductase
   2 H+ + 2 Nicotinamide adenine dinucleotide phosphate - reduced + Methylselenic acid <=> 2 H2O + 2 Nicotinamide adenine dinucleotide phosphate + Methaneselenol  (cytosol)

10. Selenocystathionine L-homocysteine-lyase (deaminating)
   H2O + Selenocystathionine <=> NH3 + pyr + Selenohomocysteine  (cytosol)

11. Selenomethionine:tRNAMet ligase (AMP-forming)
   ATP C10H12N5O13P3 + TRNA(Met) + Selenomethionine <=> Diphosphate + AMP C10H12N5O7P + Selenomethionyl-tRNA(Met)  (cytosol)

12. L-methionine:methylselenopyruvate aminotransferase
   4-methylthio 2-oxobutyrate + Selenohomocysteine <=> L-Methionine + Methylselenopyruvate  (cytosol)

13. O-Phosphorylhomoserine succinate-lyase (adding cysteine)
   Selenocysteine + O-Phosphorylhomoserine <=> Phosphate + Selenocystathionine  (cytosol)

14. O-Succinyl-L-homoserine succinate-lyase (adding cysteine)
   O-Succinyl-L-homoserine + Selenocysteine <=> succ + Selenocystathionine  (cytosol)

15. L-seryl-tRNA(Sec) kinase
   ATP C10H12N5O13P3 + sertrna(sec) <=> ADP C10H12N5O10P2 + O-Phosphoseryl-tRNA(Sec)  (cytosol)

16. O-phosphoseryl-tRNA(Sec) selenium transferase
   H2O + Selenophosphate + O-Phosphoseryl-tRNA(Sec) <=> 2 Phosphate + L-Selenocysteinyl-tRNA(Sec)  (cytosol)

17. selenocysteine synthase
   Selenophosphate + sertrna(sec) <=> Phosphate + L-Selenocysteinyl-tRNA(Sec)  (cytosol)

18. ATP:selenide, water phosphotransferase
   H2O + ATP C10H12N5O13P3 + seln <=> Phosphate + AMP C10H12N5O7P + Selenophosphate  (cytosol)

19. Hydrogen selenide:NADP+ oxidoreductase
   3 H2O + 3 Nicotinamide adenine dinucleotide phosphate + seln <=> 5 H+ + 3 Nicotinamide adenine dinucleotide phosphate - reduced + slnt  (cytosol)

20. selenite:reduced acceptor oxidoreductase
   H2O + A + slnt <=> AH2 + sel  (cytosol)

21. Selenocysteine reductase
   AH2 + Selenocysteine <=> A + L-Alanine + seln  (cytosol)

22. ATP:sulfate adenylyltransferase
   ATP C10H12N5O13P3 + sel <=> Diphosphate + Adenylylselenate  (cytosol)

23. Painter reaction
   2 H+ + 4 Reduced glutathione + slnt <=> 3 H2O + Oxidized glutathione + Selenodiglutathione  (cytosol)

24. R09368
   Reduced glutathione + Selenodiglutathione <=> Oxidized glutathione + Glutathiolselenolate  (cytosol)